Alternate Carbon and Nitrogen source, Amines and Polyamines Metabolism in an organism or community that the file does not name
Subsystem of SRR9219960.asm1 (Gibbons-Lab/2021_microbiome_course_data), a genome-scale metabolic model of an organism or community that the file does not name. It holds 6 reactions and 2 genes.
The model file names no subsystems; reactions are grouped by the subsystem or pathway that their identifiers have in BiGG, VMH, KEGG or MetaCyc, so a group may be only a fragment of its pathway.

reaction | equation | compartment | EC | gene rule | PMID
Betaine-aldehyde dehydrogenase | Betaine aldehyde + H2O + NADP+ => Glycine betaine + 2 H+ + NADPH | cytosol | 1.2.1.8 | k141_185_20 | -
CHOLINE-SULFATASE-RXN | Choline sulfate + H2O => Choline + H+ + Sulfate | cytosol | 3.1.6.6 | - | -
Carnitine 3 dehydrogenase | L-Carnitine + NAD+ => 3 dehydrocarnitine + H+ + NADH | cytosol | - | - | -
3 oxoacid CoA transferase  Succinyl CoA dehydrocarnitine | 3 dehydrocarnitine + Succinyl-CoA => 3 dehydrocarnitine coenzyme A + Succinate | cytosol | - | - | -
Glycine betaine CoA C acetyltransferase | CoA + 3 dehydrocarnitine coenzyme A <=> Acetyl-CoA + Glycine betaine coenzyme A | cytosol | - | k141_30_9 | -
Glycine betaine CoA thioesterase | Glycine betaine coenzyme A + H2O => CoA + Glycine betaine + H+ | cytosol | - | - | -

Genes: k141_185_20, k141_30_9